# Metabolic pathways - Xylophilus rhododendri (part 2 of 8)
KEGG pathway xyk01100
Organism: Xylophilus rhododendri (Prokaryotes > Bacteria > Betaproteobacteria > Xylophilus)
The steps and any description are KEGG's general ones. This genome's genes are matched to them by orthology.

Gluconeogenesis, oxaloacetate => fructose-6P (module M00003, complete in this genome)
Step 1: Oxaloacetate <=> Phosphoenolpyruvate. GTP + Oxaloacetate <=> GDP + Phosphoenolpyruvate + CO2 (R00431, EC 4.1.1.32). Catalysed by phosphoenolpyruvate carboxykinase (GTP): GT347_12680. Alternatively: ITP + Oxaloacetate <=> IDP + Phosphoenolpyruvate + CO2 (R00726, EC 4.1.1.32). Catalysed by phosphoenolpyruvate carboxykinase (GTP): GT347_12680.
Step 2: Phosphoenolpyruvate <=> 2-Phospho-D-glycerate. 2-Phospho-D-glycerate <=> Phosphoenolpyruvate + H2O (R00658, EC 4.2.1.11). Catalysed by enolase 1/2/3: GT347_04490.
Step 3: 2-Phospho-D-glycerate <=> 3-Phospho-D-glycerate (R01518, EC 5.4.2.11). Catalysed by 2,3-bisphosphoglycerate-dependent phosphoglycerate mutase: gpmA (GT347_16465), GT347_17000; 2,3-bisphosphoglycerate-dependent phosphoglycerate mutase: GT347_07370, GT347_10605.
Step 4: 3-Phospho-D-glycerate <=> 3-Phospho-D-glyceroyl phosphate. ATP + 3-Phospho-D-glycerate <=> ADP + 3-Phospho-D-glyceroyl phosphate (R01512, EC 2.7.2.3). Catalysed by phosphoglycerate kinase: pgk (GT347_12435).
Step 5: 3-Phospho-D-glyceroyl phosphate <=> D-Glyceraldehyde 3-phosphate. D-Glyceraldehyde 3-phosphate + Orthophosphate + NAD+ <=> 3-Phospho-D-glyceroyl phosphate + NADH + H+ (R01061, EC 1.2.1.12). Catalysed by glyceraldehyde 3-phosphate dehydrogenase (phosphorylating): gap (GT347_12830).
Step 6: D-Glyceraldehyde 3-phosphate <=> Glycerone phosphate (R01015, EC 5.3.1.1). Catalysed by triosephosphate isomerase (TIM): GT347_26170.
Step 7: Glycerone phosphate + D-Glyceraldehyde 3-phosphate <=> D-Fructose 1,6-bisphosphate. D-Fructose 1,6-bisphosphate <=> Glycerone phosphate + D-Glyceraldehyde 3-phosphate (R01068, EC 4.1.2.13). Catalysed by fructose-bisphosphate aldolase, class II: GT347_13625.
Step 8: D-Fructose 1,6-bisphosphate <=> D-Fructose 6-phosphate. D-Fructose 1,6-bisphosphate + H2O <=> D-Fructose 6-phosphate + Orthophosphate (R00762, EC 3.1.3.11). Catalysed by fructose-1,6-bisphosphatase I: GT347_04965.

Deoxyribonucleotide biosynthesis, ADP/GDP/CDP/UDP => dATP/dGTP/dCTP/dUTP (module M00053, complete in this genome)
Step 1: ADP <=> dADP. dADP + Thioredoxin disulfide + H2O <=> Thioredoxin + ADP (R02017, EC 1.17.4.1). Catalysed by ribonucleoside-diphosphate reductase alpha chain: GT347_18640; ribonucleoside-diphosphate reductase beta chain: GT347_18635.
Step 2: dADP <=> dATP. ATP + dADP <=> ADP + dATP (R01137, EC 2.7.4.6). Catalysed by nucleoside-diphosphate kinase: GT347_23935.
Step 3: New starting compound: GDP <=> dGDP. dGDP + Thioredoxin disulfide + H2O <=> GDP + Thioredoxin (R02019, EC 1.17.4.1). Catalysed by ribonucleoside-diphosphate reductase alpha chain: GT347_18640; ribonucleoside-diphosphate reductase beta chain: GT347_18635.
Step 4: dGDP <=> dGTP. ATP + dGDP <=> ADP + dGTP (R01857, EC 2.7.4.6). Catalysed by nucleoside-diphosphate kinase: GT347_23935.
Step 5: New starting compound: CDP <=> dCDP. dCDP + Thioredoxin disulfide + H2O <=> Thioredoxin + CDP (R02024, EC 1.17.4.1). Catalysed by ribonucleoside-diphosphate reductase alpha chain: GT347_18640; ribonucleoside-diphosphate reductase beta chain: GT347_18635.
Step 6: dCDP <=> dCTP. ATP + dCDP <=> ADP + dCTP (R02326, EC 2.7.4.6). Catalysed by nucleoside-diphosphate kinase: GT347_23935.
Step 7: New starting compound: UDP <=> dUDP. dUDP + Thioredoxin disulfide + H2O <=> Thioredoxin + UDP (R02018, EC 1.17.4.1). Catalysed by ribonucleoside-diphosphate reductase alpha chain: GT347_18640; ribonucleoside-diphosphate reductase beta chain: GT347_18635.
Step 8: dUDP <=> dUTP. ATP + dUDP <=> ADP + dUTP (R02331, EC 2.7.4.6). Catalysed by nucleoside-diphosphate kinase: GT347_23935.

PreQ1 biosynthesis, GTP => 7-Aminomethyl-7-deazaguanine (module M00988, complete in this genome)
Step 1: GTP <=> Formamidopyrimidine nucleoside triphosphate. Reaction R00428 (GT347_07385), as in step 1 of module M00126.
Step 2: Formamidopyrimidine nucleoside triphosphate <=> 2,5-Diaminopyrimidine nucleoside triphosphate. Reaction R05046 (GT347_07385), as in step 2 of module M00126.
Step 3: 2,5-Diaminopyrimidine nucleoside triphosphate <=> 2,5-Diamino-6-(5'-triphosphoryl-3',4'-trihydroxy-2'-oxopentyl)-amino-4-oxopyrimidine. Reaction R05048 (GT347_07385), as in step 3 of module M00126.
Step 4: 2,5-Diamino-6-(5'-triphosphoryl-3',4'-trihydroxy-2'-oxopentyl)-amino-4-oxopyrimidine <=> 7,8-Dihydroneopterin 3'-triphosphate. Reaction R04639 (GT347_07385), as in step 4 of module M00126.
Step 5: 7,8-Dihydroneopterin 3'-triphosphate <=> 6-Carboxy-5,6,7,8-tetrahydropterin. 7,8-Dihydroneopterin 3'-triphosphate + H2O <=> 6-Carboxy-5,6,7,8-tetrahydropterin + Acetaldehyde + Triphosphate (R09959, EC 4.1.2.50). Catalysed by 6-pyruvoyltetrahydropterin/6-carboxytetrahydropterin synthase: GT347_07560.
Step 6: 6-Carboxy-5,6,7,8-tetrahydropterin <=> 7-Carboxy-7-carbaguanine. 6-Carboxy-5,6,7,8-tetrahydropterin <=> 7-Carboxy-7-carbaguanine + Ammonia (R10002, EC 4.3.99.3). Catalysed by 7-carboxy-7-deazaguanine synthase: queE (GT347_07565).
Step 7: 7-Carboxy-7-carbaguanine <=> 7-Cyano-7-carbaguanine. 2 ATP + Ammonia + 7-Carboxy-7-carbaguanine <=> 2 AMP + 2 Diphosphate + 7-Cyano-7-carbaguanine (R09978, EC 6.3.4.20). Catalysed by 7-cyano-7-deazaguanine synthase: queC (GT347_07520).
Step 8: 7-Cyano-7-carbaguanine <=> 7-Aminomethyl-7-carbaguanine. 7-Aminomethyl-7-carbaguanine + 2 NADP+ <=> 7-Cyano-7-carbaguanine + 2 NADPH + 2 H+ (R07605, EC 1.7.1.13). Catalysed by 7-cyano-7-deazaguanine reductase: queF (GT347_08650).

Citrate cycle, first carbon oxidation, oxaloacetate => 2-oxoglutarate (module M00010, complete in this genome)
Step 1: Oxaloacetate + Acetyl-CoA <=> Citrate. Citrate + CoA <=> Acetyl-CoA + H2O + Oxaloacetate (R00351, EC 2.3.3.1, 2.3.3.5). Catalysed by citrate synthase: GT347_20895, GT347_23375, GT347_24770; 2-methylcitrate synthase: prpC (GT347_22165).
Step 2: Citrate <=> Isocitrate. Citrate <=> cis-Aconitate + H2O (R01325, EC 4.2.1.3). Catalysed by aconitate hydratase 2 / 2-methylisocitrate dehydratase: acnB (GT347_23430); aconitate hydratase A / 2-methylisocitrate dehydratase: acnA (GT347_08720). Then: Isocitrate <=> cis-Aconitate + H2O (R01900, EC 4.2.1.3). Catalysed by aconitate hydratase 2 / 2-methylisocitrate dehydratase: acnB; aconitate hydratase A / 2-methylisocitrate dehydratase: acnA. Alternatively: Citrate <=> Isocitrate (R01324, EC 4.2.1.3). Catalysed by aconitate hydratase 2 / 2-methylisocitrate dehydratase: acnB; aconitate hydratase A / 2-methylisocitrate dehydratase: acnA.
Step 3: Isocitrate <=> 2-Oxoglutarate. Isocitrate + NADP+ <=> Oxalosuccinate + NADPH + H+ (R01899, EC 1.1.1.42). Catalysed by isocitrate dehydrogenase: GT347_04200, GT347_26480. Then: Oxalosuccinate <=> 2-Oxoglutarate + CO2 (R00268, EC 1.1.1.42). Catalysed by isocitrate dehydrogenase: GT347_04200, GT347_26480. Alternatively: Isocitrate + NADP+ <=> 2-Oxoglutarate + CO2 + NADPH + H+ (R00267, EC 1.1.1.42). Catalysed by isocitrate dehydrogenase: GT347_04200, GT347_26480.

Glyoxylate cycle (module M00012, complete in this genome)
Step 1: Acetyl-CoA + Oxaloacetate <=> Citrate. Reaction R00351 (GT347_20895, GT347_23375, GT347_24770, prpC), as in step 1 of module M00010.
Step 2: Citrate <=> cis-Aconitate. Reaction R01325 (acnB, acnA), as in step 2 of module M00010.
Step 3: cis-Aconitate <=> Isocitrate. Reaction R01900 (acnB, acnA), as in step 2 of module M00010.
Step 4: Isocitrate <=> Glyoxylate. Isocitrate <=> Succinate + Glyoxylate (R00479, EC 4.1.3.1). Catalysed by isocitrate/methylisocitrate lyase: aceA (GT347_24410).
Step 5: Acetyl-CoA + Glyoxylate <=> (S)-Malate. (S)-Malate + CoA <=> Acetyl-CoA + H2O + Glyoxylate (R00472, EC 2.3.3.9). Catalysed by malate synthase: GT347_12160. Alternatively: L-Malyl-CoA <=> Acetyl-CoA + Glyoxylate (R00473, EC 4.1.3.24). Catalysed by malyl-CoA/(S)-citramalyl-CoA lyase: GT347_12545. Then: L-Malyl-CoA + H2O <=> (S)-Malate + CoA (R10612). No gene is listed for this reaction.
Step 6: (S)-Malate <=> Oxaloacetate. (S)-Malate + NAD+ <=> Oxaloacetate + NADH + H+ (R00342, EC 1.1.1.37). Catalysed by malate dehydrogenase: GT347_23410.

UDP-MurNAc biosynthesis, Fru-6P => UDP-MurNAc (module M00995, complete in this genome)
Step 1: D-Fructose 6-phosphate <=> D-Glucosamine 6-phosphate. L-Glutamine + D-Fructose 6-phosphate <=> L-Glutamate + D-Glucosamine 6-phosphate (R00768, EC 2.6.1.16). Catalysed by glutamine---fructose-6-phosphate transaminase (isomerizing): glmS (GT347_17555).
Step 2: D-Glucosamine 6-phosphate <=> alpha-D-Glucosamine 1-phosphate. alpha-D-Glucosamine 1-phosphate <=> D-Glucosamine 6-phosphate (R02060, EC 5.4.2.10). Catalysed by phosphoglucosamine mutase: glmM (GT347_02530).
Step 3: alpha-D-Glucosamine 1-phosphate <=> N-Acetyl-alpha-D-glucosamine 1-phosphate. Acetyl-CoA + alpha-D-Glucosamine 1-phosphate <=> CoA + N-Acetyl-alpha-D-glucosamine 1-phosphate (R05332, EC 2.3.1.157). Catalysed by bifunctional UDP-N-acetylglucosamine pyrophosphorylase / glucosamine-1-phosphate N-acetyltransferase: glmU (GT347_17540).
Step 4: N-Acetyl-alpha-D-glucosamine 1-phosphate <=> UDP-N-acetyl-alpha-D-glucosamine. UTP + N-Acetyl-alpha-D-glucosamine 1-phosphate <=> Diphosphate + UDP-N-acetyl-alpha-D-glucosamine (R00416, EC 2.7.7.23). Catalysed by bifunctional UDP-N-acetylglucosamine pyrophosphorylase / glucosamine-1-phosphate N-acetyltransferase: glmU.
Step 5: UDP-N-acetyl-alpha-D-glucosamine <=> UDP-N-acetyl-3-(1-carboxyvinyl)-D-glucosamine. Phosphoenolpyruvate + UDP-N-acetyl-alpha-D-glucosamine <=> UDP-N-acetyl-3-(1-carboxyvinyl)-D-glucosamine + Orthophosphate (R00660, EC 2.5.1.7). Catalysed by UDP-N-acetylglucosamine 1-carboxyvinyltransferase: murA (GT347_09470).
Step 6: UDP-N-acetyl-3-(1-carboxyvinyl)-D-glucosamine <=> UDP-N-acetylmuramate. UDP-N-acetylmuramate + NAD+ <=> UDP-N-acetyl-3-(1-carboxyvinyl)-D-glucosamine + NADH + H+ (R03191, EC 1.3.1.98). Catalysed by UDP-N-acetylmuramate dehydrogenase: murB (GT347_23655). Alternatively: UDP-N-acetylmuramate + NADP+ <=> UDP-N-acetyl-3-(1-carboxyvinyl)-D-glucosamine + NADPH + H+ (R03192, EC 1.3.1.98). Catalysed by UDP-N-acetylmuramate dehydrogenase: murB.

Tryptophan biosynthesis, chorismate => tryptophan (module M00023, complete in this genome)
Step 1: Chorismate <=> Anthranilate. Chorismate + Ammonia <=> Anthranilate + Pyruvate + H2O (R00985, EC 4.1.3.27). Catalysed by anthranilate synthase component I: GT347_11925; anthranilate synthase component II: GT347_11920. Alternatively: Chorismate + L-Glutamine <=> Anthranilate + Pyruvate + L-Glutamate (R00986, EC 4.1.3.27). Catalysed by anthranilate synthase component I: GT347_11925; anthranilate synthase component II: GT347_11920.
Step 2: Anthranilate <=> N-(5-Phospho-D-ribosyl)anthranilate. N-(5-Phospho-D-ribosyl)anthranilate + Diphosphate <=> Anthranilate + 5-Phospho-alpha-D-ribose 1-diphosphate (R01073, EC 2.4.2.18). Catalysed by anthranilate phosphoribosyltransferase: trpD (GT347_11915).
Step 3: N-(5-Phospho-D-ribosyl)anthranilate <=> 1-(2-Carboxyphenylamino)-1-deoxy-D-ribulose 5-phosphate (R03509, EC 5.3.1.24). Catalysed by phosphoribosylanthranilate isomerase: GT347_23700.
Step 4: 1-(2-Carboxyphenylamino)-1-deoxy-D-ribulose 5-phosphate <=> Indoleglycerol phosphate. 1-(2-Carboxyphenylamino)-1-deoxy-D-ribulose 5-phosphate <=> Indoleglycerol phosphate + CO2 + H2O (R03508, EC 4.1.1.48). Catalysed by indole-3-glycerol phosphate synthase: trpC (GT347_11910).
Step 5: Indoleglycerol phosphate <=> L-Tryptophan. L-Serine + Indoleglycerol phosphate <=> L-Tryptophan + D-Glyceraldehyde 3-phosphate + H2O (R02722, EC 4.2.1.20). Catalysed by tryptophan synthase alpha chain: GT347_23690; tryptophan synthase beta chain: trpB (GT347_23695).

Ornithine biosynthesis, glutamate => ornithine (module M00028, complete in this genome)
Step 1: L-Glutamate <=> N-Acetyl-L-glutamate. Acetyl-CoA + L-Glutamate <=> CoA + N-Acetyl-L-glutamate (R00259, EC 2.3.1.1). Catalysed by glutamate N-acetyltransferase / amino-acid N-acetyltransferase: argJ (GT347_09210); amino-acid N-acetyltransferase: GT347_02140; N-acetylglutamate synthase: GT347_08875.
Step 2: N-Acetyl-L-glutamate <=> N-Acetyl-L-glutamate 5-phosphate. ATP + N-Acetyl-L-glutamate <=> ADP + N-Acetyl-L-glutamate 5-phosphate (R02649, EC 2.7.2.8). Catalysed by acetylglutamate kinase: argB (GT347_07825).
Step 3: N-Acetyl-L-glutamate 5-phosphate <=> N-Acetyl-L-glutamate 5-semialdehyde. N-Acetyl-L-glutamate 5-semialdehyde + Orthophosphate + NADP+ <=> N-Acetyl-L-glutamate 5-phosphate + NADPH + H+ (R03443, EC 1.2.1.38). Catalysed by N-acetyl-gamma-glutamyl-phosphate reductase: argC (GT347_13900).
Step 4: N-Acetyl-L-glutamate 5-semialdehyde <=> N-Acetylornithine. N-Acetylornithine + 2-Oxoglutarate <=> N-Acetyl-L-glutamate 5-semialdehyde + L-Glutamate (R02283, EC 2.6.1.11). Catalysed by acetylornithine/N-succinyldiaminopimelate aminotransferase: GT347_04850.
Step 5: N-Acetylornithine <=> L-Ornithine. N-Acetylornithine + H2O <=> Acetate + L-Ornithine (R00669, EC 3.5.1.16). Catalysed by acetylornithine deacetylase: GT347_01830, argE (GT347_02975), argE (GT347_11270). Alternatively: N-Acetylornithine + L-Glutamate <=> L-Ornithine + N-Acetyl-L-glutamate (R02282, EC 2.3.1.35). Catalysed by glutamate N-acetyltransferase / amino-acid N-acetyltransferase: argJ.

Threonine biosynthesis, aspartate => homoserine => threonine (module M00018, complete in this genome)
Step 1: L-Aspartate <=> 4-Phospho-L-aspartate. Reaction R00480 (GT347_01370), as in step 1 of module M00016.
Step 2: 4-Phospho-L-aspartate <=> L-Aspartate 4-semialdehyde. Reaction R02291 (asd), as in step 2 of module M00016.
Step 3: L-Aspartate 4-semialdehyde <=> L-Homoserine. L-Homoserine + NAD+ <=> L-Aspartate 4-semialdehyde + NADH + H+ (R01773, EC 1.1.1.3). Catalysed by homoserine dehydrogenase: GT347_23815. Alternatively: L-Homoserine + NADP+ <=> L-Aspartate 4-semialdehyde + NADPH + H+ (R01775, EC 1.1.1.3). Catalysed by homoserine dehydrogenase: GT347_23815.
Step 4: L-Homoserine <=> O-Phospho-L-homoserine. ATP + L-Homoserine <=> ADP + O-Phospho-L-homoserine (R01771, EC 2.7.1.39). Catalysed by homoserine kinase type II: GT347_22670.
Step 5: O-Phospho-L-homoserine <=> L-Threonine. O-Phospho-L-homoserine + H2O <=> L-Threonine + Orthophosphate (R01466, EC 4.2.3.1). Catalysed by threonine synthase: GT347_23830.

Nicotinate degradation, nicotinate => fumarate (module M00622, complete in this genome)
Step 1: Nicotinate <=> 6-Hydroxynicotinate. Nicotinate + H2O + 2 Ferricytochrome <=> 6-Hydroxynicotinate + 2 Ferrocytochrome + 2 H+ (R09473, EC 1.17.2.1). Catalysed by nicotinate dehydrogenase subunit A: GT347_16825; nicotinate dehydrogenase subunit B: GT347_16820.
Step 2: 6-Hydroxynicotinate <=> 2,5-Dihydroxypyridine. 6-Hydroxynicotinate + NADH + Oxygen + H+ <=> 2,5-Dihydroxypyridine + NAD+ + CO2 + H2O (R08764, EC 1.14.13.114). Catalysed by 6-hydroxynicotinate 3-monooxygenase: GT347_16855.
Step 3: 2,5-Dihydroxypyridine <=> N-Formylmaleamic acid. 2,5-Dihydroxypyridine + Oxygen <=> N-Formylmaleamic acid (R09125, EC 1.13.11.9). Catalysed by 2,5-dihydroxypyridine 5,6-dioxygenase: GT347_17965.
Step 4: N-Formylmaleamic acid <=> Maleamate. N-Formylmaleamic acid + H2O <=> Maleamate + Formate (R09126, EC 3.5.1.106). Catalysed by N-formylmaleamate deformylase: GT347_17960.
Step 5: Maleamate <=> Maleic acid. Maleic acid + Ammonia <=> Maleamate + H2O (R03540, EC 3.5.1.107). Catalysed by maleamate amidohydrolase: GT347_17970.
Step 6: Maleic acid <=> Fumarate (R01087, EC 5.2.1.1). Catalysed by maleate isomerase: GT347_01925, GT347_17955, GT347_22545.

Pyrimidine deoxyribonucleotide biosynthesis, UDP => dTTP (module M00938, complete in this genome)
Step 1: UDP <=> dUDP. Reaction R02018 (GT347_18640, GT347_18635), as in step 7 of module M00053.
Step 2: dUDP <=> dUTP. Reaction R02331 (GT347_23935), as in step 8 of module M00053.
Step 3: dUTP <=> dUMP. dUTP + H2O <=> dUMP + Diphosphate (R02100, EC 3.6.1.23). Catalysed by dUTP diphosphatase: GT347_04465.
Step 4: dUMP <=> dTMP. dUMP + 5,10-Methylenetetrahydrofolate <=> Dihydrofolate + dTMP (R02101, EC 2.1.1.45). Catalysed by thymidylate synthase: GT347_19750.
Step 5: dTMP <=> dTDP. ATP + dTMP <=> ADP + dTDP (R02094, EC 2.7.4.9). Catalysed by dTMP kinase: GT347_27135.
Step 6: dTDP <=> dTTP. ATP + dTDP <=> ADP + dTTP (R02093, EC 2.7.4.6). Catalysed by nucleoside-diphosphate kinase: GT347_23935.

Adenine ribonucleotide degradation, AMP => Urate (module M00958, complete in this genome)
Step 1: AMP <=> IMP. Reaction R00181. No gene is listed for this step.
Step 2: IMP <=> Inosine. IMP + H2O <=> Inosine + Orthophosphate (R01126, EC 3.1.3.5). Catalysed by 5'-nucleotidase: GT347_07545; 5'/3'-nucleotidase: surE (GT347_19955); 5'-nucleotidase / UDP-sugar diphosphatase: GT347_12875.
Step 3: From the substrate of step 1: AMP <=> Adenosine. AMP + H2O <=> Adenosine + Orthophosphate (R00183, EC 3.1.3.5). Catalysed by 5'-nucleotidase: GT347_07545; 5'/3'-nucleotidase: surE; 5'-nucleotidase / UDP-sugar diphosphatase: GT347_12875.
Step 4: Adenosine <=> Inosine. Adenosine + H2O <=> Inosine + Ammonia (R01560, EC 3.5.4.4). Catalysed by purine-nucleoside/S-methyl-5'-thioadenosine phosphorylase / adenosine deaminase: pgeF (GT347_04130).
Step 5: Inosine <=> Hypoxanthine. Inosine + Orthophosphate <=> Hypoxanthine + alpha-D-Ribose 1-phosphate (R01863, EC 2.4.2.1). Catalysed by purine-nucleoside/S-methyl-5'-thioadenosine phosphorylase / adenosine deaminase: pgeF; purine/pyrimidine-nucleoside phosphorylase: GT347_08475.
Step 6: Hypoxanthine <=> Xanthine. Hypoxanthine + NAD+ + H2O <=> Xanthine + NADH + H+ (R01768, EC 1.17.1.4). Catalysed by xanthine dehydrogenase YagR molybdenum-binding subunit: GT347_03240, GT347_15550, GT347_26845; xanthine dehydrogenase YagS FAD-binding subunit: GT347_03235, GT347_15545, GT347_26850; xanthine dehydrogenase large subunit: xdhB (GT347_21060); xanthine dehydrogenase YagT iron-sulfur-binding subunit: paoA (GT347_03230), GT347_15540, paoA (GT347_26855).
Step 7: Xanthine <=> Urate. Xanthine + NAD+ + H2O <=> Urate + NADH + H+ (R02103, EC 1.17.1.4). Catalysed by xanthine dehydrogenase YagR molybdenum-binding subunit: GT347_03240, GT347_15550, GT347_26845; xanthine dehydrogenase YagS FAD-binding subunit: GT347_03235, GT347_15545, GT347_26850; xanthine dehydrogenase large subunit: xdhB; xanthine dehydrogenase YagT iron-sulfur-binding subunit: paoA, GT347_15540.

Guanine ribonucleotide biosynthesis, IMP => GDP,GTP (module M00050, complete in this genome)
Step 1: IMP <=> Xanthosine 5'-phosphate. IMP + NAD+ + H2O <=> Xanthosine 5'-phosphate + NADH + H+ (R01130, EC 1.1.1.205). Catalysed by IMP dehydrogenase: guaB (GT347_01590).
Step 2: Xanthosine 5'-phosphate <=> GMP. ATP + Xanthosine 5'-phosphate + Ammonia <=> AMP + Diphosphate + GMP (R01230, EC 6.3.5.2). Catalysed by GMP synthase (glutamine-hydrolysing): GT347_01575, guaA (GT347_01585). Alternatively: ATP + Xanthosine 5'-phosphate + L-Glutamine + H2O <=> AMP + Diphosphate + GMP + L-Glutamate (R01231, EC 6.3.5.2). Catalysed by GMP synthase (glutamine-hydrolysing): GT347_01575, guaA.
Step 3: GMP <=> GDP. ATP + GMP <=> ADP + GDP (R00332, EC 2.7.4.8). Catalysed by guanylate kinase: GT347_07345.
Step 4: GDP <=> GTP. ATP + GDP <=> ADP + GTP (R00330, EC 2.7.4.6). Catalysed by nucleoside-diphosphate kinase: GT347_23935.

Pyrimidine ribonucleotide biosynthesis, UMP => UDP/UTP,CDP/CTP (module M00052, complete in this genome)
Step 1: UMP <=> UDP. ATP + UMP <=> ADP + UDP (R00158, EC 2.7.4.22). Catalysed by uridylate kinase: GT347_02650.
Step 2: UDP <=> UTP. ATP + UDP <=> ADP + UTP (R00156, EC 2.7.4.6). Catalysed by nucleoside-diphosphate kinase: GT347_23935.
Step 3: UTP <=> CTP. ATP + UTP + Ammonia <=> ADP + Orthophosphate + CTP (R00571, EC 6.3.4.2). Catalysed by CTP synthase: GT347_04475. Alternatively: ATP + UTP + L-Glutamine + H2O <=> ADP + Orthophosphate + CTP + L-Glutamate (R00573, EC 6.3.4.2). Catalysed by CTP synthase: GT347_04475.
Step 4: CTP <=> CDP. ATP + CDP <=> ADP + CTP (R00570, EC 2.7.4.6). Catalysed by nucleoside-diphosphate kinase: GT347_23935.

Pentose phosphate pathway, non-oxidative phase, fructose-6P => ribose-5P (module M00007, complete in this genome)
Step 1: D-Fructose 6-phosphate + D-Glyceraldehyde 3-phosphate <=> D-Erythrose 4-phosphate + D-Xylulose 5-phosphate (R01067, EC 2.2.1.1). Catalysed by transketolase: tkt (GT347_12835), GT347_20555, GT347_20560.
Step 2: D-Erythrose 4-phosphate + D-Fructose 6-phosphate <=> Sedoheptulose 7-phosphate + D-Glyceraldehyde 3-phosphate. Sedoheptulose 7-phosphate + D-Glyceraldehyde 3-phosphate <=> D-Erythrose 4-phosphate + D-Fructose 6-phosphate (R08575, EC 2.2.1.2). Catalysed by transaldolase: tal (GT347_09785).
Step 3: Sedoheptulose 7-phosphate + D-Glyceraldehyde 3-phosphate <=> D-Ribose 5-phosphate + D-Xylulose 5-phosphate (R01641, EC 2.2.1.1). Catalysed by transketolase: tkt, GT347_20555, GT347_20560.
Step 4: D-Xylulose 5-phosphate <=> D-Ribulose 5-phosphate. D-Ribulose 5-phosphate <=> D-Xylulose 5-phosphate (R01529, EC 5.1.3.1). Catalysed by ribulose-phosphate 3-epimerase: GT347_11950.
Step 5: D-Ribulose 5-phosphate <=> D-Ribose 5-phosphate. D-Ribose 5-phosphate <=> D-Ribulose 5-phosphate (R01056, EC 5.3.1.6). Catalysed by ribose 5-phosphate isomerase A: rpiA (GT347_03810).

Coenzyme A biosynthesis, pantothenate => CoA (module M00120, complete in this genome)
Step 1: Pantothenate <=> D-4'-Phosphopantothenate. ATP + Pantothenate <=> ADP + D-4'-Phosphopantothenate (R03018, EC 2.7.1.33). Catalysed by type III pantothenate kinase: GT347_07895.
Step 2: D-4'-Phosphopantothenate <=> (R)-4'-Phosphopantothenoyl-L-cysteine. CTP + D-4'-Phosphopantothenate + L-Cysteine <=> CMP + Diphosphate + (R)-4'-Phosphopantothenoyl-L-cysteine (R04231, EC 6.3.2.5). Catalysed by phosphopantothenoylcysteine decarboxylase / phosphopantothenate---cysteine ligase: coaBC (GT347_04470).
Step 3: (R)-4'-Phosphopantothenoyl-L-cysteine <=> Pantetheine 4'-phosphate. (R)-4'-Phosphopantothenoyl-L-cysteine <=> Pantetheine 4'-phosphate + CO2 (R03269, EC 4.1.1.36). Catalysed by phosphopantothenoylcysteine decarboxylase / phosphopantothenate---cysteine ligase: coaBC.
Step 4: Pantetheine 4'-phosphate <=> Dephospho-CoA. ATP + Pantetheine 4'-phosphate <=> Diphosphate + Dephospho-CoA (R03035, EC 2.7.7.3). Catalysed by pantetheine-phosphate adenylyltransferase: coaD (GT347_16390).
Step 5: Dephospho-CoA <=> CoA. ATP + Dephospho-CoA <=> ADP + CoA (R00130, EC 2.7.1.24). Catalysed by dephospho-CoA kinase: GT347_09185.

Biotin biosynthesis, pimeloyl-ACP/CoA => biotin (module M00123, complete in this genome)
Step 1: Pimeloyl-[acyl-carrier protein] <=> 8-Amino-7-oxononanoate. Pimeloyl-[acyl-carrier protein] + L-Alanine <=> 8-Amino-7-oxononanoate + Acyl-carrier protein + CO2 (R10124, EC 2.3.1.47). Catalysed by 8-amino-7-oxononanoate synthase: bioF (GT347_00060).
Step 2: New starting compound: Pimeloyl-CoA <=> 8-Amino-7-oxononanoate. Pimeloyl-CoA + L-Alanine <=> 8-Amino-7-oxononanoate + CoA + CO2 (R03210, EC 2.3.1.47). Catalysed by 8-amino-7-oxononanoate synthase: bioF.
Step 3: 8-Amino-7-oxononanoate <=> 7,8-Diaminononanoate. S-Adenosyl-L-methionine + 8-Amino-7-oxononanoate <=> S-Adenosyl-4-methylthio-2-oxobutanoate + 7,8-Diaminononanoate (R03231, EC 2.6.1.62). Catalysed by adenosylmethionine---8-amino-7-oxononanoate aminotransferase: GT347_00065.
Step 4: 7,8-Diaminononanoate <=> Dethiobiotin. ATP + 7,8-Diaminononanoate + CO2 <=> ADP + Orthophosphate + Dethiobiotin (R03182, EC 6.3.3.3). Catalysed by dethiobiotin synthetase: bioD (GT347_00055).
Step 5: Dethiobiotin <=> Biotin. Dethiobiotin + Sulfur donor + 2 S-Adenosyl-L-methionine + 2 e- + 2 H+ <=> Biotin + 2 L-Methionine + 2 5'-Deoxyadenosine (R01078, EC 2.8.1.6). Catalysed by biotin synthase: bioB (GT347_00050).

Trehalose biosynthesis, D-glucose-1P => trehalose (module M00565, complete in this genome)
Step 1: D-Glucose 1-phosphate <=> ADP-glucose. ATP + D-Glucose 1-phosphate <=> Diphosphate + ADP-glucose (R00948, EC 2.7.7.27). Catalysed by glucose-1-phosphate adenylyltransferase: glgC (GT347_04795), glgC (GT347_26900).
Step 2: ADP-glucose <=> Amylose. ADP-glucose + Amylose <=> ADP + Amylose (R02421, EC 2.4.1.21). Catalysed by starch synthase: glgA (GT347_04775).
Step 3: Amylose <=> Starch (R02110, EC 2.4.1.18). Catalysed by 1,4-alpha-glucan branching enzyme: glgB (GT347_04800).
Step 4: Starch <=> Maltodextrin. Starch + n H2O <=> (n+1) Maltodextrin (R11261, EC 3.2.1.68). Catalysed by isoamylase: glgX (GT347_04790).
Step 5: Maltodextrin <=> 1-alpha-D-[(1->4)-alpha-D-Glucosyl](n-1)-alpha-D-glucopyranoside. Reaction R01824. No gene is listed for this step.
Step 6: 1-alpha-D-[(1->4)-alpha-D-Glucosyl](n-1)-alpha-D-glucopyranoside <=> alpha,alpha-Trehalose. 1-alpha-D-[(1->4)-alpha-D-Glucosyl](n-1)-alpha-D-glucopyranoside + H2O <=> alpha,alpha-Trehalose + Maltodextrin (R11256, EC 3.2.1.141). Catalysed by maltooligosyltrehalose trehalohydrolase: treZ (GT347_04785).

Pyrimidine degradation, uracil => 3-hydroxypropanoate (module M00939, complete in this genome)
Step 1: Uracil <=> (Z)-3-Ureidoacrylate peracid. Uracil + Reduced FMN + Oxygen <=> (Z)-3-Ureidoacrylate peracid + FMN (R09936, EC 1.14.99.46). Catalysed by pyrimidine oxygenase: rutA (GT347_11520); flavin reductase: GT347_11545.
Step 2: (Z)-3-Ureidoacrylate peracid <=> (Z)-3-Peroxyaminoacrylate. (Z)-3-Ureidoacrylate peracid + H2O <=> (Z)-3-Peroxyaminoacrylate + Carbamate (R09947, EC 3.5.1.110). Catalysed by ureidoacrylate peracid hydrolase: rutB (GT347_11525).
Step 3: (Z)-3-Peroxyaminoacrylate <=> Aminoacrylate (R09982). Catalysed by aminoacrylate peracid reductase: rutC (GT347_11530).
Step 4: Aminoacrylate <=> 3-Oxopropanoate. Aminoacrylate + H2O <=> 3-Oxopropanoate + Ammonia (R09983, EC 3.5.1.-). Catalysed by aminoacrylate hydrolase: rutD (GT347_11535).
Step 5: 3-Oxopropanoate <=> 3-Hydroxypropanoate. 3-Hydroxypropanoate + NADP+ <=> 3-Oxopropanoate + NADPH + H+ (R09289, EC 1.1.1.-). Catalysed by 3-hydroxypropanoate dehydrogenase: GT347_11540, GT347_16265.

Adenine ribonucleotide biosynthesis, IMP => ADP,ATP (module M00049, complete in this genome)
Step 1: IMP <=> N6-(1,2-Dicarboxyethyl)-AMP. GTP + IMP + L-Aspartate <=> GDP + Orthophosphate + N6-(1,2-Dicarboxyethyl)-AMP (R01135, EC 6.3.4.4). Catalysed by adenylosuccinate synthase: GT347_24010.
Step 2: N6-(1,2-Dicarboxyethyl)-AMP <=> AMP. N6-(1,2-Dicarboxyethyl)-AMP <=> Fumarate + AMP (R01083, EC 4.3.2.2). Catalysed by adenylosuccinate lyase: purB (GT347_13995).
Step 3: AMP <=> ADP. ATP + AMP <=> 2 ADP (R00127, EC 2.7.4.3). Catalysed by adenylate kinase: GT347_04275.
Step 4: ADP <=> ATP. ATP + NDP <=> ADP + Nucleoside triphosphate (R00331, EC 2.7.4.6). Catalysed by nucleoside-diphosphate kinase: GT347_23935.

CMP-KDO biosynthesis, ribulose-5P => CMP-KDO (module M00063, complete in this genome)
Step 1: D-Ribulose 5-phosphate <=> D-Arabinose 5-phosphate. D-Arabinose 5-phosphate <=> D-Ribulose 5-phosphate (R01530, EC 5.3.1.13). Catalysed by arabinose-5-phosphate isomerase: GT347_12965.
Step 2: D-Arabinose 5-phosphate <=> 3-Deoxy-D-manno-octulosonate 8-phosphate. 3-Deoxy-D-manno-octulosonate 8-phosphate + Orthophosphate <=> Phosphoenolpyruvate + D-Arabinose 5-phosphate + H2O (R03254, EC 2.5.1.55). Catalysed by 2-dehydro-3-deoxyphosphooctonate aldolase (KDO 8-P synthase): kdsA (GT347_04480).
Step 3: 3-Deoxy-D-manno-octulosonate 8-phosphate <=> 3-Deoxy-D-manno-octulosonate. 3-Deoxy-D-manno-octulosonate 8-phosphate + H2O <=> 3-Deoxy-D-manno-octulosonate + Orthophosphate (R03350, EC 3.1.3.45). Catalysed by 3-deoxy-D-manno-octulosonate 8-phosphate phosphatase (KDO 8-P phosphatase): GT347_12960.
Step 4: 3-Deoxy-D-manno-octulosonate <=> CMP-3-deoxy-D-manno-octulosonate. CTP + 3-Deoxy-D-manno-octulosonate <=> Diphosphate + CMP-3-deoxy-D-manno-octulosonate (R03351, EC 2.7.7.38). Catalysed by 3-deoxy-manno-octulosonate cytidylyltransferase (CMP-KDO synthetase): kdsB (GT347_04250).

Leucine biosynthesis, 2-oxoisovalerate => 2-oxoisocaproate (module M00432, complete in this genome)
Step 1: 3-Methyl-2-oxobutanoic acid + Acetyl-CoA <=> alpha-Isopropylmalate. alpha-Isopropylmalate + CoA <=> Acetyl-CoA + 3-Methyl-2-oxobutanoic acid + H2O (R01213, EC 2.3.3.13). Catalysed by 2-isopropylmalate synthase: leuA (GT347_02180).
Step 2: alpha-Isopropylmalate => (2R,3S)-3-Isopropylmalate. alpha-Isopropylmalate <=> 2-Isopropylmaleate + H2O (R03968, EC 4.2.1.33). Catalysed by 3-isopropylmalate/(R)-2-methylmalate dehydratase large subunit: GT347_05150, GT347_05945, leuC (GT347_19060), leuC (GT347_23740), GT347_26935; 3-isopropylmalate/(R)-2-methylmalate dehydratase small subunit: GT347_05950, GT347_17705, GT347_19055, leuD (GT347_23735), leuD (GT347_26930). Then: (2R,3S)-3-Isopropylmalate <=> 2-Isopropylmaleate + H2O (R04001, EC 4.2.1.33). Catalysed by 3-isopropylmalate/(R)-2-methylmalate dehydratase large subunit: GT347_05150, GT347_05945, leuC, GT347_26935; 3-isopropylmalate/(R)-2-methylmalate dehydratase small subunit: GT347_05950, GT347_17705, GT347_19055, leuD.
Step 3: (2R,3S)-3-Isopropylmalate <=> 4-Methyl-2-oxopentanoate. (2R,3S)-3-Isopropylmalate + NAD+ <=> (2S)-2-Isopropyl-3-oxosuccinate + NADH + H+ (R04426, EC 1.1.1.85). Catalysed by 3-isopropylmalate dehydrogenase: GT347_10945, leuB (GT347_23730), GT347_24995, GT347_26830. Then: 4-Methyl-2-oxopentanoate + CO2 <=> (2S)-2-Isopropyl-3-oxosuccinate (R01652). Non-enzymatic.

Fatty acid biosynthesis, initiation (module M00082, complete in this genome)
Step 1: Acetyl-CoA <=> Malonyl-CoA. ATP + Acetyl-CoA + HCO3- <=> ADP + Orthophosphate + Malonyl-CoA (R00742, EC 6.4.1.2). Catalysed by acetyl-CoA carboxylase, biotin carboxylase subunit: accC (GT347_18610); acetyl-CoA carboxylase carboxyl transferase subunit alpha: GT347_01380; acetyl-CoA carboxylase carboxyl transferase subunit beta: GT347_23685; acetyl-CoA carboxylase biotin carboxyl carrier protein: GT347_18605; acetyl-CoA/propionyl-CoA/long-chain acyl-CoA carboxylase, biotin carboxylase, biotin carboxyl carrier protein: GT347_17610.
Step 2: Malonyl-CoA <=> Malonyl-[acyl-carrier protein]. Malonyl-CoA + Acyl-carrier protein <=> CoA + Malonyl-[acyl-carrier protein] (R01626, EC 2.3.1.39). Catalysed by [acyl-carrier-protein] S-malonyltransferase: fabD (GT347_08580).
Step 3: From the substrate of step 1: Acetyl-CoA <=> Acetyl-[acyl-carrier protein]. Reaction R01624. No gene is listed for this step.
Step 4: Acetyl-[acyl-carrier protein] + Malonyl-[acyl-carrier protein] <=> Acetoacetyl-[acp]. Reaction R04355 (fabF), as in step 1 of module M00083.
  Alternative to steps 3-4: Acetyl-CoA + Malonyl-[acyl-carrier protein] <=> Acetoacetyl-[acp]. Acetyl-CoA + Malonyl-[acyl-carrier protein] <=> Acetoacetyl-[acp] + CoA + CO2 (R10707, EC 2.3.1.180). Catalysed by 3-oxoacyl-[acyl-carrier-protein] synthase III: GT347_08080, fabH (GT347_08585).

dTDP-L-Rha biosynthesis, Glc-1P => dTDP-L-Rha (module M00793, complete in this genome)
Step 1: D-Glucose 1-phosphate <=> dTDP-glucose. dTTP + D-Glucose 1-phosphate <=> Diphosphate + dTDP-glucose (R02328, EC 2.7.7.24). Catalysed by glucose-1-phosphate thymidylyltransferase: rfbA (GT347_20670).
Step 2: dTDP-glucose <=> dTDP-4-oxo-6-deoxy-D-glucose. dTDP-glucose <=> dTDP-4-oxo-6-deoxy-D-glucose + H2O (R06513, EC 4.2.1.46). Catalysed by dTDP-glucose 4,6-dehydratase: rfbB (GT347_20660).
Step 3: dTDP-4-oxo-6-deoxy-D-glucose <=> dTDP-4-dehydro-beta-L-rhamnose (R06514, EC 5.1.3.13). Catalysed by dTDP-4-dehydrorhamnose 3,5-epimerase: rfbC (GT347_20675).
